A KEGG organism pathway
Organism: Loxodonta africana (African savanna elephant) (Eukaryotes > Animals > Mammals > Proboscidea)
Genes are placed on KEGG's reference pathway by orthology. The organism may not use every step.

Reactions:
- Sulfate => Adenylyl sulfate. ATP + Sulfate <=> Diphosphate + Adenylyl sulfate (R00529, EC 2.7.7.4). Catalysed by 3'-phosphoadenosine 5'-phosphosulfate synthase: PAPSS2 (100659704), PAPSS1 (100666171).
- Adenylyl sulfate => 3'-Phosphoadenylyl sulfate. ATP + Adenylyl sulfate <=> ADP + 3'-Phosphoadenylyl sulfate (R00509, EC 2.7.1.25). Catalysed by 3'-phosphoadenosine 5'-phosphosulfate synthase: PAPSS2, PAPSS1.

This pathway is Sulfur cycle - Loxodonta africana (African savanna elephant).
KEGG pathway lav01320
Class: Pathway map
